One subsystem of Path2Models BMID000000142211, a genome-scale metabolic model of Synechocystis sp. PCC 6803: 31 reactions and 53 genes.
The model assigns no subsystems; reactions are grouped by the KEGG pathway of their KEGG reaction, so a group may be only a fragment of its pathway. Arrows are two-way because the pipeline did not curate directions.

- H2O + L-glutamine zwitterion + 5-phosphoribosyl diphosphate <=> diphosphate(3-) + 5-phosphonato-D-ribosylaminium(1-) + L-glutamate in the intracellular. 5-phosphoribosylamine:diphosphate phospho-alpha-D-ribosyltransferase (glutamate-amidating) (EC 2.4.2.14), encoded by SYNGTS_2168 or MetaCyc_GJOT_2201_MONOMER.
- H2O + 2 ATP + L-glutamine zwitterion + bicarbonate <=> 2 H(+) + carbamoyl phosphate(2-) + 2 ADP + L-glutamate + phosphate in the intracellular. hydrogen-carbonate:L-glutamine amido-ligase (ADP-forming, carbamate-phosphorylating) (EC 6.3.5.5), encoded by SYNGTS_0334 or SYNGTS_2440 or SYNGTS_2991 or MetaCyc_GJOT_339_MONOMER or MetaCyc_GJOT_2482_MONOMER or MetaCyc_GJOT_3045_MONOMER.
- H(+) + N-carbamoyl-L-aspartate(2-) + phosphate <=> carbamoyl phosphate(2-) + L-aspartate(1-) in the intracellular. carbamoyl-phosphate:L-aspartate carbamoyltransferase (EC 2.1.3.2), encoded by SYNGTS_1677 or MetaCyc_GJOT_1699_MONOMER.
- H(+) + IMP(2-) + L-aspartate(1-) + GTP <=> 2 H(+) + GDP(2-) + N(6)-(1,2-dicarboxylatoethyl)-AMP(4-) + phosphate in the intracellular. IMP:L-aspartate ligase (GDP-forming) (EC 6.3.4.4), encoded by SYNGTS_0744 or MetaCyc_GJOT_752_MONOMER.
- AMP + fumarate(2-) <=> N(6)-(1,2-dicarboxylatoethyl)-AMP(4-) in the intracellular. N6-(1,2-dicarboxyethyl)AMP AMP-lyase (fumarate-forming) (EC 4.3.2.2), encoded by SYNGTS_1910 or MetaCyc_GJOT_1936_MONOMER.
- H2O + N-acetyl-L-aspartate(2-) <=> acetate + L-aspartate(1-) in the intracellular. N-Acetyl-L-aspartate amidohydrolase (EC 3.5.1.15), encoded by SYNGTS_0663 or MetaCyc_GJOT_671_MONOMER.
- NH4(+) + L-aspartate(1-) <=> L-asparagine zwitterion + H2O in the intracellular. L-Asparagine amidohydrolase (EC 3.5.1.1, 3.5.1.38, 3.5.5.4), encoded by SYNGTS_1909 or SYNGTS_2662 or MetaCyc_GJOT_1935_MONOMER.
- H(+) + diphosphate(3-) + AMP + L-asparagine zwitterion <=> NH4(+) + ATP + L-aspartate(1-) in the intracellular. L-aspartate:ammonia ligase (AMP-forming) (EC 6.3.1.1, 6.3.5.4), encoded by SYNGTS_1909 or SYNGTS_2662.
- H2O + dioxygen + L-aspartate(1-) <=> NH4(+) + hydrogen peroxide + oxaloacetate in the intracellular. L-Aspartic acid:oxygen oxidoreductase (deaminating) (EC 1.4.3.15, 1.4.3.16, 1.4.3.2), encoded by SYNGTS_2965.
- H2O + L-alanine zwitterion + NAD(+) <=> H(+) + NADH(2-) + NH4(+) + pyruvate in the intracellular. L-Alanine:NAD+ oxidoreductase (deaminating) (EC 1.4.1.1), encoded by SYNGTS_0214 or MetaCyc_GJOT_215_MONOMER.
- 2 H(+) + NADH(2-) + succinate(2-) <=> 4-oxobutanoate + H2O + NAD(+) in the intracellular. Succinate-semialdehyde:NAD+ oxidoreductase (EC 1.2.1.16, 1.2.1.24), encoded by SYNGTS_2126.
- H(+) + NADH(2-) + 2-oxoglutarate + L-glutamine zwitterion <=> NAD(+) + 2 L-glutamate in the intracellular. L-glutamate:NAD+ oxidoreductase (transaminating) (EC 1.4.1.14), encoded by SYNGTS_0201 or SYNGTS_2297 or SYNGTS_2793 or MetaCyc_GJOT_202_MONOMER or MetaCyc_GJOT_448_MONOMER.
- oxaloacetate + L-glutamate <=> 2-oxoglutarate + L-aspartate(1-) in the intracellular. L-Aspartate:2-oxoglutarate aminotransferase (EC 2.6.1.1), encoded by SYNGTS_2297 or MetaCyc_GJOT_303_MONOMER or MetaCyc_GJOT_2279_MONOMER or MetaCyc_GJOT_2337_MONOMER or MetaCyc_GJOT_2879_MONOMER.
- H(+) + 2-oxoglutarate + L-glutamine zwitterion + NADPH <=> NADP(+) + 2 L-glutamate in the intracellular. L-Glutamate:NADP+ oxidoreductase (transaminating) (EC 1.4.1.13), encoded by SYNGTS_0201 or SYNGTS_2297 or SYNGTS_2793 or MetaCyc_GJOT_448_MONOMER.
- H2O + NADP(+) + L-glutamate <=> H(+) + NH4(+) + 2-oxoglutarate + NADPH in the intracellular. L-Glutamate:NADP+ oxidoreductase (deaminating) (EC 1.4.1.13, 1.4.1.2, 1.4.1.3, 1.4.1.4), encoded by SYNGTS_2793 or SYNGTS_0201 or SYNGTS_2297 or MetaCyc_GJOT_448_MONOMER or MetaCyc_GJOT_2839_MONOMER.
- H2O + NAD(+) + L-glutamate <=> H(+) + NADH(2-) + NH4(+) + 2-oxoglutarate in the intracellular. L-glutamate:NAD+ oxidoreductase (deaminating) (EC 1.4.1.2, 1.4.1.3, 1.4.1.4), encoded by SYNGTS_2793 or SYNGTS_0201 or SYNGTS_2297 or MetaCyc_GJOT_2839_MONOMER.
- pyruvate + L-glutamate <=> 2-oxoglutarate + L-alanine zwitterion in the intracellular. L-Alanine:2-oxoglutarate aminotransferase (EC 2.6.1.2), encoded by SYNGTS_0214 or SYNGTS_2297.
- 4-oxobutanoate + L-glutamate <=> 4-aminobutanoate + 2-oxoglutarate in the intracellular. 4-aminobutanoate:2-oxoglutarate aminotransferase (EC 2.6.1.19), encoded by MetaCyc_GJOT_591_MONOMER.
- H(+) + L-glutamate <=> CO(2) + 4-aminobutanoate in the intracellular. L-glutamate 1-carboxy-lyase (4-aminobutanoate-forming) (EC 4.1.1.15, 4.1.1.19), encoded by SYNGTS_0488 or MetaCyc_GJOT_494_MONOMER.
- 3 H(+) + carbamoyl phosphate(2-) + 2 ADP + phosphate <=> CO(2) + NH4(+) + H2O + 2 ATP in the intracellular. Carbon-dioxide:ammonia ligase (ADP-forming,carbamate-phosphorylating) (EC 6.3.4.16), encoded by SYNGTS_3147.
- H(+) + L-glutamine zwitterion + ADP + phosphate <=> NH4(+) + ATP + L-glutamate in the intracellular. L-Glutamate:ammonia ligase (ADP-forming) (EC 6.3.1.2), encoded by SYNGTS_0479 or SYNGTS_1939 or SYNGTS_1391 or MetaCyc_GJOT_485_MONOMER or MetaCyc_GJOT_1965_MONOMER.
- H2O + L-glutamine zwitterion <=> NH4(+) + L-glutamate in the intracellular. L-Glutamine amidohydrolase (EC 1.4.1.13, 1.4.7.1, 3.5.1.2, 3.5.1.38, 4.3.3.6, 6.3.5.4, 6.3.5.5), encoded by SYNGTS_1391 or SYNGTS_0479 or SYNGTS_1939 or MetaCyc_GJOT_448_MONOMER or MetaCyc_GJOT_3043_MONOMER or MetaCyc_GJOT_339_MONOMER or MetaCyc_GJOT_1407_MONOMER or MetaCyc_GJOT_2482_MONOMER or MetaCyc_GJOT_3045_MONOMER.
- 2 H2O + (S)-1-pyrroline-5-carboxylate + NAD(+) <=> H(+) + NADH(2-) + L-glutamate in the intracellular. (S)-1-pyrroline-5-carboxylate:NAD+ oxidoreductase (EC 1.5.1.-, 1.5.1.12), encoded by SYNGTS_1794.
- 2 H2O + (S)-1-pyrroline-5-carboxylate + NADP(+) <=> H(+) + NADPH + L-glutamate in the intracellular. (S)-1-pyrroline-5-carboxylate:NADP+ oxidoreductase (EC 1.5.1.12), encoded by SYNGTS_1794 or MetaCyc_GJOT_1817_MONOMER.
- L-glutamine zwitterion + beta-D-fructofuranose 6-phosphate(2-) <=> 2-ammonio-2-deoxy-D-glucopyranose 6-phosphate(1-) + L-glutamate in the intracellular. L-glutamine:D-fructose-6-phosphate isomerase (deaminating) (EC 2.6.1.16), encoded by SYNGTS_0151 or MetaCyc_GJOT_151_MONOMER.
- H2O + ATP + L-glutamine zwitterion + L-aspartate(1-) <=> H(+) + diphosphate(3-) + AMP + L-asparagine zwitterion + L-glutamate in the intracellular. L-aspartate:L-glutamine amido-ligase (AMP-forming) (EC 6.3.5.4), encoded by SYNGTS_1909 or SYNGTS_2662 or SYNGTS_0201.
- H(+) + diphosphate(3-) + AMP + (N(omega)-L-arginino)succinate(1-) <=> L-citrulline zwitterion + ATP + L-aspartate(1-) in the intracellular. L-Citrulline:L-aspartate ligase (AMP-forming) (EC 6.3.4.5), encoded by SYNGTS_3135 or MetaCyc_GJOT_3192_MONOMER.
- pyruvate + L-aspartate(1-) <=> L-alanine zwitterion + oxaloacetate in the intracellular. L-alanine:oxaloacetate aminotransferase (EC 2.6.1.12), encoded by SYNGTS_0214.
- pyruvate + glycine <=> L-alanine zwitterion + glyoxylate in the intracellular. L-Alanine:glyoxylate aminotransferase (EC 2.6.1.44), encoded by SYNGTS_0214.
- 2 H(+) + succinate(2-) + NADPH <=> 4-oxobutanoate + H2O + NADP(+) in the intracellular. Succinate-semialdehyde:NADP+ oxidoreductase (EC 1.2.1.16, 1.2.1.79), encoded by SYNGTS_2126 or MetaCyc_GJOT_2157_MONOMER.
- L-argininium(1+) + fumarate(2-) <=> (N(omega)-L-arginino)succinate(1-) in the intracellular. 2-(Nomega-L-arginino)succinate arginine-lyase (fumarate-forming) (EC 4.3.2.1), encoded by SYNGTS_0709 or MetaCyc_GJOT_717_MONOMER.

Subsystem: Alanine, aspartate and glutamate metabolism